KBase model GCF_001593245.1: D-Glutamine and D-glutamate metabolism
Organism: Aeromonas veronii
3 reactions and 3 genes.
The model file names no subsystems; reactions are grouped by the subsystem or pathway that their identifiers have in BiGG, VMH, KEGG or MetaCyc, so a group may be only a fragment of its pathway.

reaction | equation | compartment | EC | gene rule | PMID
rxn02286_c0: UDP-N-acetylmuramate:L-alanine ligase (ADP-forming) | ATP + L-Alanine + UDP-MurNAc → ADP + Phosphate + H+ + UDP-N-acetylmuramoyl-L-alanine | cytosol | 6.3.2.8 | AMS64_RS03275 | -
rxn02008_c0: UDP-N-acetylmuramoyl-L-alanine:D-glutamate ligase(ADP-forming) | ATP + D-Glutamate + UDP-N-acetylmuramoyl-L-alanine → ADP + Phosphate + H+ + UDP-N-acetylmuramoyl-L-alanyl-D-glutamate | cytosol | 6.3.2.9 | AMS64_RS03260 | -
rxn00193_c0: glutamate racemase | L-Glutamate ⇌ D-Glutamate | cytosol | 5.1.1.3 | AMS64_RS00140 | -

Genes: AMS64_RS03275, AMS64_RS03260, AMS64_RS00140